De Novo Triacylglycerol Biosynthesis TG(10:0/12:0/17:0) (SMP0158684)

Organism: Bos taurus
Category: Metabolite Pathway / Metabolic
Propagated by homology from SMP0026869

Summary
A triglyceride (TG, triacylglycerol, TAG, or triacylglyceride) is an ester derived from glycerol and three fatty acids. Triglycerides are the main constituents of body fat in humans and other animals, as well as vegetable fat. They are also present in the blood to enable the bidirectional transference of adipose fat and blood glucose from the liver, and are a major component of human skin oils. (Wikipedia) De novo biosynthesis of triglycerides is also known as the phosphatidic acid pathway, and it is mainly associated with the liver and adipose tissue. All membrane-localized enzymes are coloured dark green in the image. First, dihydroxyacetone phosphate (or glycerone phosphate) from glycolysis is used by the cytosolic enzyme glycerol-3-phosphate dehydrogenase [NAD(+)] to synthesize sn-glycerol 3-phosphate. Second, the mitochondrial outer membrane enzyme glycerol-3-phosphate acyltransferase esterifies an acyl-group to the sn-1 position of sn-glycerol 3-phosphate to form 1-acyl-sn-glycerol 3-phosphate (lysophosphatidic acid or LPA). The next three steps are localized to the endoplasmic reticulum membrane. The enzyme 1-acyl-sn-glycerol-3-phosphate acyltransferase converts LPA into phosphatidic acid (1,2-diacyl-sn-glycerol 3-phosphate) by esterifying an acyl-group to the sn-2 position of the glycerol backbone. Next, magnesium-dependent phosphatidate phosphatase catalyzes the conversion of phosphatidic acid into diacylglycerol. Last, the enzyme diacylglycerol O-acyltransferase synthesizes triacylglycerol from diacylglycerol and a fatty acyl-CoA.

Proteins
Glycerol-3-phosphate dehydrogenase [NAD(+)], cytoplasmic (GPD1, Q5EA88)

Metabolites
Coenzyme A; Decanoyl-CoA; DG(10:0/12:0/0:0); Dihydroxyacetone phosphate; Glycerol 3-phosphate; Heptadecanoyl-CoA; Hydrogen Ion; Lauroyl-CoA; LysoPA(10:0/0:0); NAD; NADH; PA(10:0/12:0); Phosphate; TG(10:0/12:0/17:0); Water

Reactions among these elements
1. Dihydroxyacetone phosphate + NADH => Glycerol 3-phosphate + NAD; catalyst: Glycerol-3-phosphate dehydrogenase [NAD(+)], cytoplasmic (GPD1)
2. Decanoyl-CoA + Glycerol 3-phosphate => Coenzyme A + LysoPA(10:0/0:0); catalyst: Glycerol-3-phosphate acyltransferase (GNPAT), glycerol-3-phosphate acyltransferase
3. LysoPA(10:0/0:0) + Lauroyl-CoA => Coenzyme A + PA(10:0/12:0); catalyst: 1-Acyl-sn-glycerol-3-phosphate acyltransferase (AGPAT1)
4. PA(10:0/12:0) + Water => DG(10:0/12:0/0:0) + Phosphate; catalyst: Phosphatidate phosphatase
5. DG(10:0/12:0/0:0) + Heptadecanoyl-CoA => TG(10:0/12:0/17:0) + Coenzyme A; catalyst: Diacylglycerol O-acyltransferase

References
PMID 16305752, PMID 16276094, PMID 11860120, PMID 19393038, PMID 11827942, PMID 12077321